Transport, Outer Membrane in an organism or community that the file does not name
Subsystem of D2M19 (sirno/niche_expansion_data), a genome-scale metabolic model of an organism or community that the file does not name. It holds 36 reactions and 20 genes.
The model file names no subsystems; reactions are grouped by the subsystem or pathway that their identifiers have in BiGG, VMH, KEGG or MetaCyc, so a group may be only a fragment of its pathway.

1. 3-methylbutanoic acid transport via diffusion (extracellular to periplasm) (3MBtex)
   3-Methylbutanoic acid [extracellular space] ⇌ 3-Methylbutanoic acid [periplasm]
   Genes: SEED_fig_6666666_289150_peg_521 or SEED_fig_6666666_289150_peg_58

2. 4-hydroxybenzaldehyde transport via diffusion (extracellular to periplasm) (4HBALDtex)
   4-Hydroxybenzaldehyde [extracellular space] ⇌ 4-Hydroxybenzaldehyde [periplasm]
   Genes: SEED_fig_6666666_289150_peg_521 or SEED_fig_6666666_289150_peg_58

3. Arsenate transporter (extracellular to periplasm) (ASO4tex)
   Arsenate [extracellular space] ⇌ Arsenate [periplasm]
   Genes: SEED_fig_6666666_289150_peg_521 or SEED_fig_6666666_289150_peg_58

4. CHOLS LPAREN ex RPAREN (CHOLS_ex)
   Choline sulfate [extracellular space] ⇌ Choline sulfate [periplasm]
   Genes: SEED_fig_6666666_289150_peg_2267

5. Chloramphenicol transport via TolC system (CMtpp)
   Chloramphenicol [periplasm] + H+ [periplasm] → H+ [cytosol] + Chloramphenicol [extracellular space]
   Genes: (SEED_fig_6666666_289150_peg_1012 and SEED_fig_6666666_289150_peg_1200) or (SEED_fig_6666666_289150_peg_1200 and SEED_fig_6666666_289150_peg_584) or (SEED_fig_6666666_289150_peg_1011 and SEED_fig_6666666_289150_peg_1012 and SEED_fig_6666666_289150_peg_1200) or (SEED_fig_6666666_289150_peg_1012 and SEED_fig_6666666_289150_peg_1200 and SEED_fig_6666666_289150_peg_584)

6. Conyferyl alcohol transport via diffusion  extracellular to periplasm (CONFRLtex)
   Coniferol [extracellular space] ⇌ Coniferol [periplasm]

7. Coprogen transport via ton system (extracellular) (CPGNtonex)
   Coprogen [extracellular space] + H+ [periplasm] → H+ [cytosol] + Coprogen [periplasm]
   Genes: (SEED_fig_6666666_289150_peg_1737 and SEED_fig_6666666_289150_peg_1767) or (SEED_fig_6666666_289150_peg_1737 and SEED_fig_6666666_289150_peg_82) or (SEED_fig_6666666_289150_peg_1736 and SEED_fig_6666666_289150_peg_1737 and SEED_fig_6666666_289150_peg_82)

8. Cromate transport via diffusion (extracellular to periplasm) (CRO4tex)
   Chromate [extracellular space] ⇌ Chromate [periplasm]
   Genes: SEED_fig_6666666_289150_peg_521 or SEED_fig_6666666_289150_peg_58

9. Fatty acid (dodecanoate) transport via facilitated irreversible diffusion (extracellular to periplasm) (DDCAtexi)
   Dodecanoate (n-C12:0) [extracellular space] → Dodecanoate (n-C12:0) [periplasm]
   Genes: SEED_fig_6666666_289150_peg_92

10. Doxorubicin transport via TolC system (DOXRBCNtpp)
   Doxorubicin [periplasm] + H+ [periplasm] → H+ [cytosol] + Doxorubicin [extracellular space]
   Genes: (SEED_fig_6666666_289150_peg_1012 and SEED_fig_6666666_289150_peg_1200) or (SEED_fig_6666666_289150_peg_1200 and SEED_fig_6666666_289150_peg_584) or (SEED_fig_6666666_289150_peg_1011 and SEED_fig_6666666_289150_peg_1012 and SEED_fig_6666666_289150_peg_1200) or (SEED_fig_6666666_289150_peg_1012 and SEED_fig_6666666_289150_peg_1200 and SEED_fig_6666666_289150_peg_584)

11. Ferric-dicitrate transport via ton system (extracellular) (FE3DCITtonex)
   Fe(III)dicitrate [extracellular space] + H+ [periplasm] → H+ [cytosol] + Fe(III)dicitrate [periplasm]
   Genes: SEED_fig_6666666_289150_peg_1737 or (SEED_fig_6666666_289150_peg_1736 and SEED_fig_6666666_289150_peg_1737) or (SEED_fig_6666666_289150_peg_1737 and SEED_fig_6666666_289150_peg_1767 and SEED_fig_6666666_289150_peg_354)

12. Fe(III)hydroxamine transport via ton system (extracellular) (FE3HOXtonex)
   Fe(III)hydroxamate [extracellular space] + H+ [periplasm] → H+ [cytosol] + Fe(III)hydroxamate [periplasm]
   Genes: (SEED_fig_6666666_289150_peg_1737 and SEED_fig_6666666_289150_peg_1767) or (SEED_fig_6666666_289150_peg_1737 and SEED_fig_6666666_289150_peg_2094) or (SEED_fig_6666666_289150_peg_1736 and SEED_fig_6666666_289150_peg_1737 and SEED_fig_6666666_289150_peg_2094) or (SEED_fig_6666666_289150_peg_1736 and SEED_fig_6666666_289150_peg_1737 and SEED_fig_6666666_289150_peg_2097) or (SEED_fig_6666666_289150_peg_1736 and SEED_fig_6666666_289150_peg_1737 and SEED_fig_6666666_289150_peg_552)

13. Ferrichrome transport via ton system (extracellular) (FECRMtonex)
   Ferrichrome [extracellular space] + H+ [periplasm] → H+ [cytosol] + Ferrichrome [periplasm]
   Genes: (SEED_fig_6666666_289150_peg_1737 and SEED_fig_6666666_289150_peg_1767) or (SEED_fig_6666666_289150_peg_1737 and SEED_fig_6666666_289150_peg_2094) or (SEED_fig_6666666_289150_peg_1736 and SEED_fig_6666666_289150_peg_1737 and SEED_fig_6666666_289150_peg_2094) or (SEED_fig_6666666_289150_peg_1736 and SEED_fig_6666666_289150_peg_1737 and SEED_fig_6666666_289150_peg_2097) or (SEED_fig_6666666_289150_peg_1736 and SEED_fig_6666666_289150_peg_1737 and SEED_fig_6666666_289150_peg_552)

14. Fe-enterobactin transport via ton system (extracellular) (FEENTERtonex)
   Fe-enterobactin [extracellular space] + H+ [periplasm] → H+ [cytosol] + Fe-enterobactin [periplasm]
   Genes: SEED_fig_6666666_289150_peg_1737 or (SEED_fig_6666666_289150_peg_1736 and SEED_fig_6666666_289150_peg_1737) or (SEED_fig_6666666_289150_peg_1737 and SEED_fig_6666666_289150_peg_1767)

15. Ferroxamine transport via ton system (extracellular) (FEOXAMtonex)
   Ferroxamine [extracellular space] + H+ [periplasm] → H+ [cytosol] + Ferroxamine [periplasm]
   Genes: (SEED_fig_6666666_289150_peg_1737 and SEED_fig_6666666_289150_peg_1767) or (SEED_fig_6666666_289150_peg_1737 and SEED_fig_6666666_289150_peg_2094) or (SEED_fig_6666666_289150_peg_1736 and SEED_fig_6666666_289150_peg_1737 and SEED_fig_6666666_289150_peg_2094) or (SEED_fig_6666666_289150_peg_1736 and SEED_fig_6666666_289150_peg_1737 and SEED_fig_6666666_289150_peg_2097) or (SEED_fig_6666666_289150_peg_1736 and SEED_fig_6666666_289150_peg_1737 and SEED_fig_6666666_289150_peg_552)

16. Ferulate transport via diffusion  extracellular to periplasm (FERtex)
   Ferulate [extracellular space] ⇌ Ferulate [periplasm]

17. Fusidic acid transport via TolC system (FUSAtpp)
   Fusidic acid [periplasm] + H+ [periplasm] → H+ [cytosol] + Fusidic acid [extracellular space]
   Genes: (SEED_fig_6666666_289150_peg_1012 and SEED_fig_6666666_289150_peg_1200) or (SEED_fig_6666666_289150_peg_1200 and SEED_fig_6666666_289150_peg_584) or (SEED_fig_6666666_289150_peg_1011 and SEED_fig_6666666_289150_peg_1012 and SEED_fig_6666666_289150_peg_1200) or (SEED_fig_6666666_289150_peg_1012 and SEED_fig_6666666_289150_peg_1200 and SEED_fig_6666666_289150_peg_584)

18. Guanine transport via diffusion (extracellular to periplasm) (GUAtex)
   Guanine [extracellular space] ⇌ Guanine [periplasm]
   Genes: SEED_fig_6666666_289150_peg_521 or SEED_fig_6666666_289150_peg_58

19. Hexadecanoate transport via facilitated irreversible diffusion (extracellular to periplasm) (HDCAtexi)
   Hexadecanoate (n-C16:0) [extracellular space] → Hexadecanoate (n-C16:0) [periplasm]
   Genes: SEED_fig_6666666_289150_peg_92

20. Hexadecenoate transport via facilitated irreversible diffusion (extracellular to periplasm) (HDCEAtexi)
   Hexadecenoate (n-C16:1) [extracellular space] → Hexadecenoate (n-C16:1) [periplasm]
   Genes: SEED_fig_6666666_289150_peg_92

21. 4-hydroxyphenylacetate transport via diffusion (extracellular to periplasm) (HPAtex)
   4-Hydroxyphenylacetate [extracellular space] ⇌ 4-Hydroxyphenylacetate [periplasm]
   Genes: SEED_fig_6666666_289150_peg_2100

22. Maltohexaose transport via diffusion (extracellular to periplasm) irreversible (MALTHXtexi)
   Maltohexaose [extracellular space] → Maltohexaose [periplasm]

23. Minocycline transport via TolC system (MINCYCtpp)
   H+ [periplasm] + Minocycline [periplasm] → H+ [cytosol] + Minocycline [extracellular space]
   Genes: (SEED_fig_6666666_289150_peg_1012 and SEED_fig_6666666_289150_peg_1200) or (SEED_fig_6666666_289150_peg_1200 and SEED_fig_6666666_289150_peg_584) or (SEED_fig_6666666_289150_peg_1011 and SEED_fig_6666666_289150_peg_1012 and SEED_fig_6666666_289150_peg_1200) or (SEED_fig_6666666_289150_peg_1012 and SEED_fig_6666666_289150_peg_1200 and SEED_fig_6666666_289150_peg_584)

24. Octadecanoate transport via facilitated irreversible diffusion (extracellular to periplasm) (OCDCAtexi)
   Octadecanoate (n-C18:0) [extracellular space] → Octadecanoate (n-C18:0) [periplasm]
   Genes: SEED_fig_6666666_289150_peg_92

25. Octadecenoate (n-C18:1) transport via facilitated irreversible diffusion (extracellular to periplasm) (OCDCEAtexi)
   Octadecenoate (n-C18:1) [extracellular space] → Octadecenoate (n-C18:1) [periplasm]
   Genes: SEED_fig_6666666_289150_peg_92

26. Protoheme transport irreversible out via diffusion (periplasm to extracellular) (PHEMEtiex)
   Protoheme [periplasm] → Protoheme [extracellular space]

27. P Xylt1 (P_Xylt1)
   P-methyltoluene [extracellular space] ⇌ P-methyltoluene [periplasm]

28. Salmochelin S4 Fe III transport via ton system extracellular (SALCHS4FEtonex)
   H+ [periplasm] + Salmochelin-S4-Fe-III [extracellular space] → H+ [cytosol] + Salmochelin-S4-Fe-III [periplasm]
   Genes: SEED_fig_6666666_289150_peg_1737 or (SEED_fig_6666666_289150_peg_1721 and SEED_fig_6666666_289150_peg_1737) or (SEED_fig_6666666_289150_peg_1736 and SEED_fig_6666666_289150_peg_1737) or (SEED_fig_6666666_289150_peg_1721 and SEED_fig_6666666_289150_peg_1736 and SEED_fig_6666666_289150_peg_1737) or (SEED_fig_6666666_289150_peg_1736 and SEED_fig_6666666_289150_peg_1737 and SEED_fig_6666666_289150_peg_2086) or (SEED_fig_6666666_289150_peg_1736 and SEED_fig_6666666_289150_peg_1737 and SEED_fig_6666666_289150_peg_2769)

29. Toluene  outer membrane porin transport (TOLtex)
   Toluene [extracellular space] ⇌ Toluene [periplasm]
   Genes: SEED_fig_6666666_289150_peg_521 or SEED_fig_6666666_289150_peg_58

30. Tetradecanoate transport via facilitated irreversible diffusion (extracellular to periplasm) (TTDCAtexi)
   Tetradecanoate (n-C14:0) [extracellular space] → Tetradecanoate (n-C14:0) [periplasm]
   Genes: SEED_fig_6666666_289150_peg_92

31. Tetradecenoate transport via facilitated irreversible diffusion (extracellular to periplasm) (TTDCEAtexi)
   Tetradecenoate (n-C14:1) [extracellular space] → Tetradecenoate (n-C14:1) [periplasm]
   Genes: SEED_fig_6666666_289150_peg_92

32. Tetracycline transport via TolC system (TTRCYCtpp)
   H+ [periplasm] + Tetracycline [periplasm] → H+ [cytosol] + Tetracycline [extracellular space]
   Genes: (SEED_fig_6666666_289150_peg_1012 and SEED_fig_6666666_289150_peg_1200) or (SEED_fig_6666666_289150_peg_1200 and SEED_fig_6666666_289150_peg_584) or (SEED_fig_6666666_289150_peg_1011 and SEED_fig_6666666_289150_peg_1012 and SEED_fig_6666666_289150_peg_1200) or (SEED_fig_6666666_289150_peg_1012 and SEED_fig_6666666_289150_peg_1200 and SEED_fig_6666666_289150_peg_584)

33. Novobiocin transport via diffusion (extracellular to periplasm) (NOVBCNtex)
   Novobiocin [extracellular space] ⇌ Novobiocin [periplasm]
   Genes: none (spontaneous)

34. Novobiocin transport via TolC system (NOVBCNtpp)
   H+ [periplasm] + Novobiocin [periplasm] → H+ [cytosol] + Novobiocin [extracellular space]
   Genes: (SEED_fig_6666666_289150_peg_1012 and SEED_fig_6666666_289150_peg_1200) or (SEED_fig_6666666_289150_peg_1200 and SEED_fig_6666666_289150_peg_584) or (SEED_fig_6666666_289150_peg_1011 and SEED_fig_6666666_289150_peg_1012 and SEED_fig_6666666_289150_peg_1200) or (SEED_fig_6666666_289150_peg_1012 and SEED_fig_6666666_289150_peg_1200 and SEED_fig_6666666_289150_peg_584)

35. Rifampin transport via diffusion (extracellular to periplasm) (RFAMPtex)
   Rifampin [extracellular space] ⇌ Rifampin [periplasm]
   Genes: none (spontaneous)

36. Rifampin transport via TolC system (RFAMPtpp)
   H+ [periplasm] + Rifampin [periplasm] → H+ [cytosol] + Rifampin [extracellular space]
   Genes: (SEED_fig_6666666_289150_peg_1012 and SEED_fig_6666666_289150_peg_1200) or (SEED_fig_6666666_289150_peg_1200 and SEED_fig_6666666_289150_peg_584) or (SEED_fig_6666666_289150_peg_1011 and SEED_fig_6666666_289150_peg_1012 and SEED_fig_6666666_289150_peg_1200) or (SEED_fig_6666666_289150_peg_1012 and SEED_fig_6666666_289150_peg_1200 and SEED_fig_6666666_289150_peg_584)

Genes: SEED_fig_6666666_289150_peg_521, SEED_fig_6666666_289150_peg_58, SEED_fig_6666666_289150_peg_2267, SEED_fig_6666666_289150_peg_1012, SEED_fig_6666666_289150_peg_1200, SEED_fig_6666666_289150_peg_584, SEED_fig_6666666_289150_peg_1011, SEED_fig_6666666_289150_peg_1737, SEED_fig_6666666_289150_peg_1767, SEED_fig_6666666_289150_peg_82, SEED_fig_6666666_289150_peg_1736, SEED_fig_6666666_289150_peg_92, SEED_fig_6666666_289150_peg_354, SEED_fig_6666666_289150_peg_2094, SEED_fig_6666666_289150_peg_2097, SEED_fig_6666666_289150_peg_552, SEED_fig_6666666_289150_peg_2100, SEED_fig_6666666_289150_peg_1721, SEED_fig_6666666_289150_peg_2086, SEED_fig_6666666_289150_peg_2769